De Novo Triacylglycerol Biosynthesis TG(a-25:0/19:0/16:0) (SMP0038972, PW039876)

Organism: Homo sapiens
Category: Metabolic

Description:
A triglyceride (TG, triacylglycerol, TAG, or triacylglyceride) is an ester derived from glycerol and three fatty acids. Triglycerides are the main constituents of body fat in humans and other animals, as well as vegetable fat. They are also present in the blood to enable the bidirectional transference of adipose fat and blood glucose from the liver, and are a major component of human skin oils. (Wikipedia) De novo biosynthesis of triglycerides is also known as the phosphatidic acid pathway, and it is mainly associated with the liver and adipose tissue. All membrane-localized enzymes are coloured dark green in the image. First, dihydroxyacetone phosphate (or glycerone phosphate) from glycolysis is used by the cytosolic enzyme glycerol-3-phosphate dehydrogenase [NAD(+)] to synthesize sn-glycerol 3-phosphate. Second, the mitochondrial outer membrane enzyme glycerol-3-phosphate acyltransferase esterifies an acyl-group to the sn-1 position of sn-glycerol 3-phosphate to form 1-acyl-sn-glycerol 3-phosphate (lysophosphatidic acid or LPA). The next three steps are localized to the endoplasmic reticulum membrane. The enzyme 1-acyl-sn-glycerol-3-phosphate acyltransferase converts LPA into phosphatidic acid (1,2-diacyl-sn-glycerol 3-phosphate) by esterifying an acyl-group to the sn-2 position of the glycerol backbone. Next, magnesium-dependent phosphatidate phosphatase catalyzes the conversion of phosphatidic acid into diacylglycerol. Last, the enzyme diacylglycerol O-acyltransferase synthesizes triacylglycerol from diacylglycerol and a fatty acyl-CoA.

Reactions and transport:
1. NADH + Dihydroxyacetone phosphate + Hydrogen Ion => NAD + Glycerol 3-phosphate; enzyme: Glycerol-3-phosphate dehydrogenase [NAD(+)], cytoplasmic (GPD1)
2. Anteisopentacosanoyl-CoA + Glycerol 3-phosphate => Coenzyme A + LPA(a-25:0/0:0); enzyme: Glycerol-3-phosphate acyltransferase 1, mitochondrial (GPAM)
3. LPA(a-25:0/0:0) + Nonadecanoyl-CoA => Coenzyme A + PA(a-25:0/19:0); enzyme: 1-acyl-sn-glycerol-3-phosphate acyltransferase alpha (AGPAT1)
4. Water + PA(a-25:0/19:0) => DG(a-25:0/19:0/0:0) + Phosphate; enzyme: Phosphatidate phosphatase LPIN1 (LPIN1)
5. DG(a-25:0/19:0/0:0) + Palmityl-CoA => Coenzyme A + TG(a-25:0/19:0/16:0); enzyme: Diacylglycerol O-acyltransferase 1 (DGAT1)

Linked pathways:
Glycolysis via Dihydroxyacetone phosphate

Proteins:
Glycerol-3-phosphate acyltransferase 1, mitochondrial (GPAM, Q9HCL2); Glycerol-3-phosphate dehydrogenase [NAD(+)], cytoplasmic (GPD1, P21695); 1-acyl-sn-glycerol-3-phosphate acyltransferase alpha (AGPAT1, Q99943); Diacylglycerol O-acyltransferase 1 (DGAT1, O75907); Phosphatidate phosphatase LPIN1 (LPIN1, Q14693)

Metabolites:
Anteisopentacosanoyl-CoA; Coenzyme A; DG(a-25:0/19:0/0:0); Dihydroxyacetone phosphate; Glycerol 3-phosphate; Hydrogen Ion; LPA(a-25:0/0:0); NAD; NADH; Nonadecanoyl-CoA; PA(a-25:0/19:0); Palmityl-CoA; Phosphate; TG(a-25:0/19:0/16:0); Water

References:
PMID 18238778, PMID 21873652, PMID 16214399, PMID 8944226, PMID 24549054, PMID 7772607, PMID 14702039, PMID 17974005